Reactions with no subsystem in an organism or community that the file does not name (part 10 of 15)
Subsystem of gmx (ericamanga/SoybeanSeedModel), a genome-scale metabolic model of an organism or community that the file does not name. It holds 2664 reactions and 6118 genes.

- (S)-3-hydroxy-isobutanoyl-CoA + H2O → H+ + coenzyme A + (S)-3-hydroxy-isobutanoate in the mitochondrion. 3-hydroxyisobutyryl-CoA hydrolase, encoded by GLYMA.16G209300 or GLYMA.03G117300 or GLYMA.18G109900 or GLYMA.08G307800 or GLYMA.14G102600 or GLYMA.17G222800 or GLYMA.16G080900.
- NAD+ + (S)-3-hydroxy-isobutanoate → H+ + NADH + (S)-methylmalonate-semialdehyde in the mitochondrion. 3-HYDROXYISOBUTYRATE-DEHYDROGENASE-RXN, encoded by GLYMA.15G131200 or GLYMA.09G025100.
- NAD+ + coenzyme A + (S)-methylmalonate-semialdehyde + H2O → H+ + NADH + propanoyl-CoA + hydrogen carbonate in the mitochondrion. RXN-11213, no gene assigned.
- H+ + hydrogen carbonate ⇌ CO2 + H2O in the mitochondrion. RXN0-5224, no gene assigned.
- an oxidized electron-transfer flavoprotein + L-proline → a reduced electron-transfer flavoprotein + (S)-1-pyrroline-5-carboxylate in the mitochondrion. PROLINE-DEHYDROGENASE, no gene assigned.
- 2 H2O + NADP + (S)-1-pyrroline-5-carboxylate → H+ + L-glutamate + NADPH in the mitochondrion. RXN-7183, encoded by GLYMA.05G029100 or GLYMA.20G086900 or GLYMA.17G097800 or GLYMA.17G097700 or GLYMA.05G029200.
- 2-oxoglutarate + L-Valine ⇌ 3-methyl-2-oxobutanoate + L-glutamate in the mitochondrion. Valine transaminase, encoded by GLYMA.10G156700 or GLYMA.03G240100.
- NAD+ + coenzyme A + 3-methyl-2-oxobutanoate → NADH + CO2 + isobutanoyl-CoA in the mitochondrion. 1.2.1.25-RXN, encoded by GLYMA.07G246000 or GLYMA.06G120300 or GLYMA.04G243000 or GLYMA.04G212100 or GLYMA.18G148300 or GLYMA.17G028000.
- H+ + isobutanoyl-CoA + FAD → FADH2 + methylacrylyl-CoA in the mitochondrion. isobutyryl-CoA dehydrogenase, no gene assigned.
- ATP + L-glutamate + 7,8-dihydropteroate → H+ + ADP + 7,8-dihydrofolate monoglutamate + phosphate in the mitochondrion. DIHYDROFOLATESYNTH-RXN, encoded by GLYMA.10G065800 or GLYMA.14G160900.
- H+ + 7,8-dihydrofolate monoglutamate + NADPH → NADP + Tetrahydrofolate in the mitochondrion. DIHYDROFOLATEREDUCT-RXN, encoded by G-7081 or GLYMA.02G211600 or GLYMA.03G004300 or GLYMA.19G121600 or GLYMA.04G010800 or GLYMA.06G010600 or GLYMA.12G041000 or GLYMA.11G115200 or G-7081.
- NAD+ + H2O + L-glutamate → H+ + NADH + 2-oxoglutarate + ammonium in the mitochondrion. GLUTAMATE-DEHYDROGENASE-RXN, encoded by GLYMA.U016800 or GLYMA.16G041200 or GLYMA.16G153400 or GLYMA.05G066200 or GLYMA.02G072200 or GLYMA.19G111000 or GLYMA.17G148000 or GLYMA.01G204600.
- 2-oxoglutarate + 4-AMINO-BUTYRATE_m → L-glutamate + succinate semialdehyde in the mitochondrion. GABATRANSAM-RXN, encoded by GLYMA.11G096200 or GLYMA.12G022300 or GLYMA.03G057900.
- ATP + L-glutamate + ammonium → H+ + ADP + phosphate + L-glutamine in the mitochondrion. GLUTAMINESYN-RXN, encoded by GLYMA.12G109200 or GLYMA.10G060200 or GLYMA.15G102000 or GLYMA.09G173200 or GLYMA.13G210800 or GLYMA.07G104500 or GLYMA.02G244000 or GLYMA.02G127500 or GLYMA.15G186600 or GLYMA.18G041100 or GLYMA.14G213300 or GLYMA.14G213200 or GLYMA.11G215500 or GLYMA.02G243900.
- NAD+ + H2O + succinate semialdehyde → 2 H+ + NADH + succinate in the mitochondrion. succinate semialdehyde dehydrogenase, encoded by GLYMA.14G019500 or GLYMA.15G263500 or GLYMA.16G028700 or GLYMA.03G052700 or GLYMA.08G163700 or GLYMA.07G059800.
- an ubiquinone + succinate → an ubiquinol + fumarate in the mitochondrion. SUCCINATE-DEHYDROGENASE-UBIQUINONE-RXN, encoded by GLYMA.16G026500 or GLYMA.04G178200 or GLYMA.07G057500 or GLYMA.04G178000 or GLYMA.17G243600 or GLYMA.16G066200 or GLYMA.20G018300 or GLYMA.06G305600 or GLYMA.12G099000 or GLYMA.14G081700 or GLYMA.11G067800 or GLYMA.06G185100 or GLYMA.01G175600 or GLYMA.02G057400 or GLYMA.04G179700.
- H2O + fumarate → (S)-malate in the mitochondrion. FUMHYDR-RXN, encoded by GLYMA.11G155200 or GLYMA.02G015800 or GLYMA.10G016200 or GLYMA.02G015700.
- NAD+ + (S)-malate ⇌ H+ + NADH + Oxaloacetate in the mitochondrion. MALATE-DEH-RXN, encoded by GLYMA.05G026300 or GLYMA.07G113600 or GLYMA.12G159300 or GLYMA.06G231500 or GLYMA.11G043900 or GLYMA.13G104800 or GLYMA.07G185400 or GLYMA.02G005500 or GLYMA.08G063800 or GLYMA.10G006500 or GLYMA.17G100600 or GLYMA.01G197700 or GLYMA.01G197700 or GLYMA.17G100600 or GLYMA.10G006500 or GLYMA.08G063800 or GLYMA.02G005500 or GLYMA.07G185400 or GLYMA.13G104800 or GLYMA.11G043900 or GLYMA.06G231500 or GLYMA.12G159300 or GLYMA.07G113600 or GLYMA.05G026300.
- 2 H+ + 2 an oxidized c-type cytochrome + an ubiquinol → 4 Pumped-PROTON_m + an ubiquinone + 2 a reduced c-type cytochrome in the mitochondrion. 1.10.2.2-RXN, encoded by GLYMA.02G066400 or GLYMA.16G087200 or GLYMA.08G346200 or GLYMA.05G092000 or GLYMA.07G122200 or GLYMA.18G156500 or GLYMA.15G114600.
- 8 H+ + 4 a reduced c-type cytochrome + OXYGEN-MOLECULE_m → 4 Pumped-PROTON_m + 4 an oxidized c-type cytochrome + 2 H2O in the mitochondrion. CYTOCHROME-C-OXIDASE-RXN, encoded by GLYMA.05G110100 or GLYMA.02G208900 or GLYMA.17G069400 or GLYMA.13G090900 or GLYMA.17G157000 or GLYMA.14G177100 or GLYMA.11G040300 or GLYMA.15G010900 or GLYMA.08G209700 or GLYMA.07G032800 or GLYMA.04G162500 or GLYMA.03G094400 or GLYMA.09G040100 or GLYMA.15G145300 or GLYMA.12G155300 or GLYMA.13G362900.
- 2 an oxidized c-type cytochrome + L-galactono-1,4-lactone → 3 H+ + 2 a reduced c-type cytochrome + L-ascorbate in the mitochondrion. L-galactonolactone dehydrogenase, encoded by GLYMA.02G166300 or GLYMA.10G104100.
- H+ + L-ascorbate + hydrogen peroxide → L-dehydro-ascorbate + 2 H2O in the mitochondrion. Ascorbic acid peroxidase, encoded by GLYMA.U021900 or GLYMA.12G073100.
- 2 glutathione + L-dehydro-ascorbate → H+ + glutathione disulfide + L-ascorbate in the mitochondrion. 1.8.5.1-RXN, encoded by GLYMA.18G040100 or GLYMA.11G216400 or GLYMA.20G240300 or GLYMA.14G096700 or GLYMA.09G280900 or GLYMA.06G052600 or GLYMA.15G010700 or GLYMA.04G051900 or GLYMA.02G263800 or GLYMA.08G209900 or GLYMA.17G227700 or GLYMA.14G057300 or GLYMA.13G363100 or GLYMA.07G032600 or GLYMA.03G056300 or GLYMA.10G291100.
- 2 H+ + 2 L-ascorbate + hydrogen peroxide → 2 H2O + 2 monodehydroascorbate radical in the mitochondrion. L-ascorbate peroxidase, encoded by GLYMA.02G209000 or GLYMA.19G103900 or GLYMA.15G180400 or GLYMA.01G162400 or GLYMA.14G177200 or GLYMA.12G073100 or GLYMA.12G032300 or GLYMA.10G072600 or GLYMA.04G248300 or GLYMA.01G164600 or GLYMA.11G107200 or GLYMA.01G164700 or GLYMA.06G114400 or GLYMA.11G078400 or GLYMA.19G051400 or GLYMA.U021900 or GLYMA.11G080900 or GLYMA.06G068200.
- NADPH + 2 monodehydroascorbate radical → H+ + 2 L-ascorbate + NADP in the mitochondrion. monodehydroascorbate reductase (NADPH), encoded by GLYMA.10G067500 or GLYMA.11G209100.
- 2 monodehydroascorbate radical → H+ + L-ascorbate + L-dehydro-ascorbate in the mitochondrion. L-ascorbate peroxidase, no gene assigned.
- H+ + glutathione disulfide + NADPH → 2 glutathione + NADP in the mitochondrion. GLUTATHIONE-REDUCT-NADPH-RXN, encoded by GLYMA.07G250600 or GLYMA.05G163500 or GLYMA.16G155700 or GLYMA.10G032100 or GLYMA.02G142000 or GLYMA.02G074200 or GLYMA.02G141800.
- H+ + H2O + diphosphate ⇌ 2 Pumped-PROTON_m + 2 phosphate in the mitochondrion. H+_Ppiase, no gene assigned.
- 10 Pumped-PROTON_m + 3 ADP + 3 phosphate → 7 H+ + 3 H2O + 3 ATP in the mitochondrion. Mitochondrial ATP Synthase, no gene assigned.
- Pumped-PROTON_m → H+ in the mitochondrion. UCP_mc, no gene assigned.
- an ubiquinone + FADH2 → H+ + an ubiquinol + FAD in the mitochondrion. FAD, no gene assigned.
- 5 H+ + NADH + an ubiquinone → NAD+ + 4 Pumped-PROTON_m + an ubiquinol in the mitochondrion. NADH-DEHYDROG-A-RXN, encoded by GLYMA.13G196600 or GLYMA.11G152400 or GLYMA.04G140400 or GLYMA.13G196500 or GLYMA.02G166300 or GLYMA.10G104100 or GLYMA.19G081000 or GLYMA.12G090500 or GLYMA.20G110900 or GLYMA.18G262700 or GLYMA.10G277900 or GLYMA.14G132200 or GLYMA.05G147300 or GLYMA.01G101600 or GLYMA.18G100900 or GLYMA.19G083500 or GLYMA.05G094500 or GLYMA.11G182300 or GLYMA.01G136800 or GLYMA.10G068800 or GLYMA.11G146100 or GLYMA.08G104300 or GLYMA.13G068600 or GLYMA.09G011900 or GLYMA.18G146300 or GLYMA.18G155600 or GLYMA.11G070900 or GLYMA.15G071900 or GLYMA.20G108500 or GLYMA.02G174400 or GLYMA.09G091000 or GLYMA.01G228400 or GLYMA.15G231900 or GLYMA.14G093300 or GLYMA.U008600 or GLYMA.05G134900 or GLYMA.05G106100 or GLYMA.15G187800 or GLYMA.U041500 or GLYMA.10G098500 or GLYMA.15G187600 or GLYMA.14G093400 or GLYMA.15G116500 or GLYMA.U041400 or GLYMA.13G193600 or GLYMA.10G005500 or GLYMA.17G160400 or GLYMA.11G011200 or GLYMA.10G128100 or GLYMA.13G367000 or GLYMA.05G139800 or GLYMA.18G217700 or GLYMA.18G041700 or GLYMA.11G235100 or GLYMA.08G301000 or GLYMA.03G214500 or GLYMA.02G003300 or GLYMA.04G030800 or GLYMA.09G271600 or GLYMA.13G241500 or GLYMA.18G155500 or GLYMA.10G093900 or GLYMA.11G214800 or GLYMA.04G050600 or GLYMA.17G186100 or GLYMA.01G136900 or GLYMA.07G130200 or GLYMA.15G188000 or GLYMA.05G236100 or GLYMA.09G129000 or GLYMA.06G051400 or GLYMA.13G127400 or GLYMA.04G030700 or GLYMA.08G090100 or GLYMA.20G079400 or GLYMA.06G030700 or GLYMA.U040900 or GLYMA.17G185800 or GLYMA.05G204300 or GLYMA.01G172300 or GLYMA.08G011600 or GLYMA.14G103300 or GLYMA.19G211200 or GLYMA.15G006400.
- H+ + NADH + an ubiquinone → NAD+ + an ubiquinol in the mitochondrion. RXN0-5330, encoded by GLYMA.02G227700 or GLYMA.11G173700 or GLYMA.13G246600 or GLYMA.12G107000 or GLYMA.08G058000 or GLYMA.06G298300 or GLYMA.15G067300 or GLYMA.12G201300 or GLYMA.07G189900 or GLYMA.07G191200 or GLYMA.12G106900 or GLYMA.18G061700 or GLYMA.08G059300 or GLYMA.14G194600 or GLYMA.12G093900 or GLYMA.06G298200 or GLYMA.11G179300 or GLYMA.05G195400 or GLYMA.04G132100 or GLYMA.13G030800 or GLYMA.12G094100 or GLYMA.11G179400 or GLYMA.13G300900 or GLYMA.08G003000.
- H+ + an ubiquinone + NADPH → an ubiquinol + NADP in the mitochondrion. RXN0-5330, encoded by GLYMA.02G227700 or GLYMA.11G173700 or GLYMA.13G246600 or GLYMA.12G107000 or GLYMA.08G058000 or GLYMA.06G298300 or GLYMA.15G067300 or GLYMA.12G201300 or GLYMA.07G189900 or GLYMA.07G191200 or GLYMA.12G106900 or GLYMA.18G061700 or GLYMA.08G059300 or GLYMA.14G194600 or GLYMA.12G093900 or GLYMA.06G298200 or GLYMA.11G179300 or GLYMA.05G195400 or GLYMA.04G132100 or GLYMA.13G030800 or GLYMA.12G094100 or GLYMA.11G179400 or GLYMA.13G300900 or GLYMA.08G003000.
- NAD+ + 2 H2O + (S)-1-pyrroline-5-carboxylate → H+ + NADH + L-glutamate in the mitochondrion. RXN-7183, encoded by GLYMA.05G029100 or GLYMA.20G086900 or GLYMA.17G097800 or GLYMA.17G097700 or GLYMA.05G029200.
- H+ + H2O + (S)-1-pyrroline-5-carboxylate ⇌ L-glutamate-5-semialdehyde in the mitochondrion. SPONTPRO-RXN, no gene assigned.
- NAD+ + D-threo-isocitrate → NADH + CO2 + 2-oxoglutarate in the mitochondrion. ISOCITRATE-DEHYDROGENASE-NAD+-RXN, encoded by GLYMA.10G058100 or GLYMA.13G144900 or GLYMA.11G084000 or GLYMA.02G042100 or GLYMA.14G001900 or GLYMA.16G118900.
- 4-AMINO-BUTYRATE_m + pyruvate → L-alanine + succinate semialdehyde in the mitochondrion. 4-aminobutyrate--pyruvate transaminase, no gene assigned.
- H+ + pyruvate + Enzyme-N6-lipoyl-L-lysine_m → CO2 + Enzyme-N6-S-acetyldihydrolipoyl-L-lysine_m in the mitochondrion. RXN0-1134, encoded by GLYMA.18G130600 or GLYMA.02G294500 or GLYMA.16G018300 or GLYMA.14G020200 or GLYMA.01G038000 or GLYMA.18G130500 or GLYMA.14G186900 or GLYMA.05G141000 or GLYMA.07G049600 or GLYMA.14G092100 or GLYMA.02G026800 or GLYMA.19G141500 or GLYMA.08G096300 or GLYMA.08G292800 or GLYMA.17G231400 or GLYMA.19G260000 or GLYMA.03G261000.
- coenzyme A + Enzyme-N6-S-acetyldihydrolipoyl-L-lysine_m → acetyl-CoA + Enzyme-N6-dihydrolipoyl-L-lysine_m in the mitochondrion. RXN0-1133, encoded by GLYMA.10G215400 or GLYMA.10G201000 or GLYMA.20G114500 or GLYMA.01G081900 or GLYMA.20G189500 or GLYMA.20G176300 or GLYMA.16G004400 or GLYMA.07G035000.
- NAD+ + Enzyme-N6-dihydrolipoyl-L-lysine_m → H+ + NADH + Enzyme-N6-lipoyl-L-lysine_m in the mitochondrion. dihydrolipoyl dehydrogenase, encoded by GLYMA.19G024900.
- H2O + N-formylkynurenine → H+ + Formate + L-kynurenine in the cytosol. ARYLFORMAMIDASE-RXN, encoded by GLYMA.11G000800 or GLYMA.20G126800 or GLYMA.10G263400 or GLYMA.04G140300 or GLYMA.20G126900 or GLYMA.10G263300.
- ATP + L-ASPARTATE_p → ADP + L-aspartyl-4-phosphate in the plastid. ASPARTATEKIN-RXN, encoded by GLYMA.16G147300 or GLYMA.19G102100 or GLYMA.08G107800 or GLYMA.18G002900 or GLYMA.02G066100 or GLYMA.16G049300 or GLYMA.05G151100.
- NADPH + H+ + L-aspartyl-4-phosphate → NADP + phosphate + L-aspartate-semialdehyde in the plastid. ASPARTATE-SEMIALDEHYDE-DEHYDROGENASE-RXN, encoded by GLYMA.05G240700 or GLYMA.08G047800.
- NADPH + H+ + L-aspartate-semialdehyde → NADP + L-homoserine in the plastid. HOMOSERDEHYDROG_RXN_(NADP)_p, encoded by GLYMA.07G116600 or GLYMA.20G053200 or GLYMA.08G107800 or GLYMA.18G002900 or GLYMA.05G151100.
- ATP + L-homoserine → H+ + ADP + O-phospho-L-homoserine in the plastid. HOMOSERKIN-RXN, encoded by GLYMA.02G311600 or GLYMA.14G001000.
- H2O + O-phospho-L-homoserine → phosphate + L-Threonine in the plastid. THRESYN-RXN, encoded by GLYMA.17G052000 or GLYMA.13G347100 or GLYMA.15G027000.
- L-Threonine → 2-oxobutanoate + ammonium in the plastid. THREDEHYD-RXN, encoded by GLYMA.13G148600 or GLYMA.10G064000.
- H+ + NADH + L-aspartate-semialdehyde → NAD+ + L-homoserine in the plastid. HOMOSERDEHYDROG-RXN, encoded by GLYMA.07G116600 or GLYMA.20G053200 or GLYMA.08G107800 or GLYMA.18G002900 or GLYMA.05G151100.
- coenzyme A + ATP + citrate → phosphate + acetyl-CoA + ADP + Oxaloacetate in the cytosol. ATP-CITRATE-PRO-S--LYASE-RXN, encoded by GLYMA.07G239700 or GLYMA.03G228900 or GLYMA.08G159900 or GLYMA.15G140200 or GLYMA.15G267000 or GLYMA.19G226100 or GLYMA.15G140300 or GLYMA.02G036300 or GLYMA.01G028900 or GLYMA.09G035600 or GLYMA.17G033600.
- H+ + H2O + ATP → ammonium + ITP in the cytosol. ATP-DEAMINASE-RXN, encoded by GLYMA.01G119500 or GLYMA.03G055900 or GLYMA.13G071100 or GLYMA.18G127300 or GLYMA.13G071000 or GLYMA.12G142700 or GLYMA.08G295700.
- H2O + ATP → H+ + diphosphate + AMP in the cytosol. ATP-PYROPHOSPHATASE-RXN, encoded by GLYMA.17G045000 or GLYMA.18G288200 or GLYMA.15G211400 or GLYMA.11G143900 or GLYMA.13G115000 or GLYMA.10G243200 or GLYMA.15G044300 or GLYMA.19G134900 or GLYMA.17G053900 or GLYMA.03G027600.
- H+ + phosphate + ADP → H2O + ATP in the cytosol. ATPase_tx, no gene assigned. Closed in the default model.
- propanoyl-CoA + oxygen → acryloyl-CoA + hydrogen peroxide in the peroxisome. Acyl_CoA_oxidase_x, no gene assigned.
- coenzyme A + ATP + Alpha-linolenate → diphosphate + AMP + LINOLENOYL-COA_x in the peroxisome. Alpha-Linolenate_ACT, no gene assigned.
- 8 NAD+ + 8 H2O + 8 coenzyme A + LINOLENOYL-COA_x + 5 FAD → 8 NADH + 3 H+ + 9 acetyl-CoA + 5 FADH2 in the peroxisome. Linolenoyl-CoA_oxi, no gene assigned.
- coenzyme A + ATP + arachidate → diphosphate + AMP + arachidoyl-CoA in the peroxisome. Arachidate_ACT_x, no gene assigned.
- NAD+ + H2O + coenzyme A + arachidoyl-CoA + FAD → NADH + acetyl-CoA + STEAROYL-COA_x + FADH2 in the peroxisome. Arachidoyl-CoA_oxi, no gene assigned.
- NAD+ + H2O + coenzyme A + STEAROYL-COA_x + FAD → NADH + acetyl-CoA + FADH2 + PALMITYL-COA_x in the peroxisome. Stearoyl-CoA_oxi, no gene assigned.
- NAD+ + H2O + coenzyme A + FAD + PALMITYL-COA_x → NADH + acetyl-CoA + FADH2 + myristoyl-CoA in the peroxisome. Palmityl-CoA_oxi, no gene assigned.
- 6 NAD+ + 6 H2O + 6 coenzyme A + 6 FAD + myristoyl-CoA → 6 NADH + 7 acetyl-CoA + 6 FADH2 in the peroxisome. Tetradecanoyl-CoA_oxi, no gene assigned.
- H+ + NADH + oxygen + benzene → NAD + cis-1,2-dihydrobenzene-1,2-diol in the cytosol. BENZENE-12-DIOXYGENASE-RXN, encoded by GLYMA.12G094000.
- H2O + 5',5'''-diadenosine triphosphate → 2 H+ + ADP + AMP in the cytosol. BIS5-ADENOSYL-TRIPHOSPHATASE-RXN, encoded by GLYMA.11G201800.
- 7 NAD+ + 7 H2O + 8 coenzyme A + ATP + 7 oxygen + Palmitate → 7 NADH + 7 H+ + diphosphate + 8 acetyl-CoA + AMP + 7 hydrogen peroxide in the peroxisome. Beta_Oxidation_x, no gene assigned.
- 2 H+ + ADP + carbamoyl-phosphate → CO2 + ATP + ammonium in the mitochondrion. CARBAMATE-KINASE-RXN, no gene assigned.
- carbonic acid ⇌ CO2 + H2O in the cytosol. CARBODEHYDRAT-RXN, encoded by GLYMA.13G324400 or GLYMA.13G146100 or GLYMA.19G135900 or GLYMA.01G030500 or GLYMA.02G213700 or GLYMA.10G059400 or GLYMA.03G133600 or GLYMA.06G264600 or GLYMA.08G286700 or GLYMA.04G152000 or GLYMA.19G137100 or GLYMA.10G059200 or GLYMA.19G185900 or GLYMA.03G185600 or GLYMA.14G181400 or GLYMA.12G176000 or GLYMA.16G061000 or GLYMA.11G196600 or GLYMA.19G007700 or GLYMA.05G007100 or GLYMA.15G057700 or GLYMA.18G138400 or GLYMA.13G257200 or GLYMA.11G196700 or GLYMA.03G185500 or GLYMA.06G182700 or GLYMA.02G035000 or GLYMA.19G104800 or GLYMA.10G073400 or GLYMA.12G175800 or GLYMA.19G081100.
- H+ + L-arogenate → CARBON-DIOXIDE_p + H2O + L-Phenylalanine in the plastid. CARBOXYCYCLOHEXADIENYL-DEHYDRATASE-RXN, encoded by GLYMA.13G309300 or GLYMA.13G319000 or GLYMA.12G181800 or GLYMA.12G085500 or GLYMA.11G189100 or GLYMA.U021400 or GLYMA.09G004200 or GLYMA.17G012600 or GLYMA.19G053000 or GLYMA.12G193000 or GLYMA.12G072500.
- H2O + cis-dienelactone → H+ + 2-maleylacetate in the cytosol. CARBOXYMETHYLENEBUTENOLIDASE-RXN, encoded by GLYMA.17G018200 or GLYMA.13G210000 or GLYMA.06G325100 or GLYMA.04G256500.
- NADP+ + (-)-trans-carveol → H+ + NADPH + R-(-)-carvone in the cytosol. CARVEOL-DEHYDROGENASE-RXN, encoded by GLYMA.04G174600 or GLYMA.06G190100 or GLYMA.04G003400 or GLYMA.04G003300.
- 2 hydrogen peroxide → 2 H2O + oxygen in the peroxisome. CATAL-RXN, encoded by GLYMA.17G261700 or GLYMA.14G223500 or GLYMA.06G017900 or GLYMA.04G017500.
- oxygen + 2 catechol → 2 H2O + 2 1,2-benzoquinone in the cytosol. CATECHOL-OXIDASE-RXN, encoded by GLYMA.15G071200 or GLYMA.13G242400 or GLYMA.15G071100 or GLYMA.04G121700 or GLYMA.15G071000 or GLYMA.18G225000 or GLYMA.01G139800 or GLYMA.13G242300 or GLYMA.18G225100 or GLYMA.06G270400 or GLYMA.13G183200 or GLYMA.07G193600 or GLYMA.13G183000 or GLYMA.13G183500 or GLYMA.11G151500.
- H2O + CDP-glycerol → 2 H+ + sn-glycerol 3-phosphate + CMP in the cytosol. CDP-GLYCEROL-PYROPHOSPHATASE-RXN, encoded by GLYMA.06G176400 or GLYMA.05G042300 or GLYMA.17G125000 or GLYMA.06G176500.
- ATP + CDP ⇌ ADP + CTP in the mitochondrion. CDPKIN-RXN, encoded by GLYMA.05G045200 or GLYMA.07G115900 or GLYMA.03G109500 or GLYMA.17G127400.
- UDP-D-glucose → H+ + UDP + (1,4-beta-D-glucosyl)n in the cytosol. CELLULOSE_SYNTHASE_UDP_FORMING_RXN_c, encoded by GLYMA.02G301300 or GLYMA.05G187300 or GLYMA.12G237000 or GLYMA.17G072200 or GLYMA.04G063800 or GLYMA.07G202000 or GLYMA.01G014000 or GLYMA.13G126000 or GLYMA.14G012800 or GLYMA.14G012900 or GLYMA.09G208200 or GLYMA.02G301200 or GLYMA.15G157100 or GLYMA.04G255400 or GLYMA.09G051100 or GLYMA.08G088400 or GLYMA.08G330700 or GLYMA.18G098100 or GLYMA.12G192000 or GLYMA.02G080900 or GLYMA.08G117500 or GLYMA.06G316700 or GLYMA.10G189300 or GLYMA.06G225500 or GLYMA.06G069600 or GLYMA.04G142700 or GLYMA.16G165900 or GLYMA.04G153700 or GLYMA.13G174300 or GLYMA.13G202500 or GLYMA.02G205800 or GLYMA.06G324300 or GLYMA.12G192100 or GLYMA.12G096900 or GLYMA.15G275000 or GLYMA.04G067900 or GLYMA.08G330600 or GLYMA.09G103000 or GLYMA.10G223500 or GLYMA.06G065000 or GLYMA.06G307900 or GLYMA.12G191700 or GLYMA.10G039600 or GLYMA.16G081000 or GLYMA.06G225400 or GLYMA.12G191800 or GLYMA.12G191500 or GLYMA.06G316800 or GLYMA.08G145600 or GLYMA.05G160000 or GLYMA.13G310300 or GLYMA.04G173700 or GLYMA.11G151800.
- NADP+ + 5beta;-cholestan-3-one → H+ + NADPH + cholest-4-en-3-one in the cytosol. CHOLESTENONE-5-BETA-REDUCTASE-RXN, encoded by GLYMA.06G044600 or GLYMA.14G087400 or GLYMA.07G242400 or GLYMA.11G178800 or GLYMA.18G063300.
- NADP+ + cinnamyl alcohol → H+ + NADPH + cinnamaldehyde in the cytosol. CINNAMYL-ALCOHOL-DEHYDROGENASE-RXN, encoded by GLYMA.20G128600 or GLYMA.01G020900 or GLYMA.08G275700 or GLYMA.09G201100 or GLYMA.16G096300 or GLYMA.09G201200 or GLYMA.18G177000 or GLYMA.08G276100 or GLYMA.08G320900 or GLYMA.10G262400 or GLYMA.01G021000 or GLYMA.07G175200 or GLYMA.18G091300 or GLYMA.08G280500 or GLYMA.12G019900 or GLYMA.12G019800 or GLYMA.18G091500.
- NADP+ + coenzyme A + cinnamaldehyde → H+ + NADPH + (E)-cinnamoyl-CoA in the cytosol. CINNAMOYL-COA-REDUCTASE-RXN, encoded by GLYMA.15G125100 or GLYMA.11G164700 or GLYMA.18G057900 or GLYMA.13G369800 or GLYMA.08G218100 or GLYMA.07G023700 or GLYMA.15G003600 or GLYMA.19G006900 or GLYMA.07G026300 or GLYMA.08G270600 or GLYMA.19G007200 or GLYMA.14G197600 or GLYMA.09G205700 or GLYMA.02G230500 or GLYMA.05G006600 or GLYMA.01G017100.
- oxygen + H2O + cinnamaldehyde → H+ + hydrogen peroxide + trans-cinnamate in the cytosol. RXN-8089, encoded by GLYMA.02G272200 or GLYMA.14G045100 or GLYMA.02G272400.
- ATP + CMP → ADP + CDP in the plastid. Deoxycytidylate kinase, encoded by GLYMA.03G102700 or GLYMA.07G121000.
- ATP + CDP ⇌ ADP + CTP in the plastid. CDPKIN-RXN, encoded by GLYMA.05G045200 or GLYMA.07G115900 or GLYMA.03G109500 or GLYMA.17G127400.
- diphosphate → CTP + RNA-processing-cost_c in the cytosol. CMP_biomass, no gene assigned. Closed in the default model.
- NADP+ + 4,5beta;-dihydrocortisone → H+ + NADPH + cortisone in the cytosol. CORTISONE-BETA-REDUCTASE-RXN, encoded by GLYMA.06G044600 or GLYMA.14G087400 or GLYMA.07G242400 or GLYMA.11G178800 or GLYMA.18G063300.
- NAD + L-arogenate → NADH + CO2 + L-Tyrosine in the cytosol. CYCLOHEXADIENYL-DEHYDROGENASE-RXN, encoded by GLYMA.02G260900.
- oxygen + L-Tyrosine → H2O + dopaquinone in the cytosol. MONOPHENOL-MONOOXYGENASE-RXN, encoded by GLYMA.07G193400 or GLYMA.13G183500 or GLYMA.13G242000 or GLYMA.07G193300 or GLYMA.07G193500 or GLYMA.07G193600 or GLYMA.07G193200 or GLYMA.13G183000.
- dopaquinone + leucodopachrome → L-dopa + L-dopachrome in the cytosol. RXN-11369, no gene assigned.
- oxygen + 2 L-dopa → 2 H2O + 2 dopaquinone in the cytosol. L-dopa oxidase, encoded by GLYMA.07G193400 or GLYMA.13G183500 or GLYMA.13G242000 or GLYMA.07G193300 or GLYMA.07G193500 or GLYMA.07G193600 or GLYMA.07G193200 or GLYMA.13G183000.
- dopaquinone → H+ + leucodopachrome in the cytosol. RXN-8483, no gene assigned.
- H+ + leucodopachrome + betalamate → H2O + betanidin in the cytosol. RXN-8478, no gene assigned.
- UDP-alpha;-D-glucose + leucodopachrome → H+ + UDP + cyclo-dopa 5-O-glucoside in the cytosol. RXN-8481, encoded by GLYMA.14G043600 or GLYMA.14G043800 or GLYMA.14G043700 or GLYMA.02G273400 or GLYMA.15G032000.
- H+ + betalamate + cyclo-dopa 5-O-glucoside → H2O + betanin in the cytosol. RXN-8482, no gene assigned.
- oxygen + L-dopa → H+ + 4,5-seco-dopa in the cytosol. DOPA dioxygenase, encoded by GLYMA.09G157000 or GLYMA.16G207700 or GLYMA.09G157100 or GLYMA.16G207800 or GLYMA.20G214400 or GLYMA.09G156900.
- 4,5-seco-dopa → H+ + H2O + betalamate in the cytosol. RXN-8461, no gene assigned.
- betalamate + dopamine → H+ + H2O + miraxanthin V in the cytosol. RXN-8486, no gene assigned.
- L-Tyrosine + betalamate → H+ + H2O + portulacaxanthin II in the cytosol. RXN-8487, no gene assigned.
- L-dopa + betalamate → H+ + H2O + dopaxanthin in the cytosol. RXN-8491, no gene assigned.
- H+ + L-dopa → CO2 + dopamine in the cytosol. RXN66-221, encoded by GLYMA.15G128000 or GLYMA.09G021700 or GLYMA.07G059000.
- (4-hydroxyphenyl)acetaldehyde + dopamine → H2O + (S)-norcoclaurine in the cytosol. S-NORLAUDANOSOLINE-SYNTHASE-RXN, encoded by GLYMA.18G184600 or GLYMA.12G017100 or GLYMA.18G184700.
- L-dopachrome ⇌ 5,6-dihydroxyindole-2-carboxylate in the cytosol. DOPACHROME-DELTA-ISOMERASE-RXN, encoded by GLYMA.18G207400 or GLYMA.03G046300 or GLYMA.18G207200 or GLYMA.03G046200 or GLYMA.01G126200 or GLYMA.18G207300 or GLYMA.07G156500 or GLYMA.13G100900 or GLYMA.01G126000.
- H+ + L-dopachrome → CO2 + 5,6-dihydroxyindole in the cytosol. RXN-11403, no gene assigned.
- oxygen + 2 L-Tyrosine → 2 L-dopa in the cytosol. L-tyrosine monooxygenase, encoded by GLYMA.07G193400 or GLYMA.13G183500 or GLYMA.13G242000 or GLYMA.07G193300 or GLYMA.07G193500 or GLYMA.07G193600 or GLYMA.07G193200 or GLYMA.13G183000.
- ATP + L-Tyrosine + TYR-tRNAs_c → diphosphate + AMP + L-tyrosyl-tRNAtyr in the cytosol. TYROSINE--TRNA-LIGASE-RXN, encoded by GLYMA.01G176800 or GLYMA.14G202100 or GLYMA.02G234500 or GLYMA.11G065500 or GLYMA.12G009400.
- Protein-polymerisation-cost_c + Protein-processing-cost_c + Protein-tranlocation-cost_c + L-tyrosyl-tRNAtyr → TYR-tRNAs_c in the cytosol. pTYR_biomass, no gene assigned.
- H+ + L-Tyrosine → CO2 + tyramine in the cytosol. TYROSINE-DECARBOXYLASE-RXN, encoded by GLYMA.15G128000 or GLYMA.09G021700 or GLYMA.07G059000 or GLYMA.19G169100 or GLYMA.03G167900.
- oxygen + H2O + tyramine → hydrogen peroxide + ammonium + (4-hydroxyphenyl)acetaldehyde in the cytosol. tyramine oxidase, no gene assigned.
- H+ + NADH + (4-hydroxyphenyl)acetaldehyde → NAD + 4-tyrosol in the cytosol. tyrosol dehydrogenase, no gene assigned.
- NADPH + oxygen + L-Tyrosine → NADP+ + H2O + N-hydroxy-L-tyrosine in the cytosol. tyrosine N-monooxygenase, no gene assigned.
- H+ + NADPH + oxygen + N-hydroxy-L-tyrosine → NADP+ + H2O + N,N-dihydroxy-L-tyrosine in the cytosol. tyrosine N-monooxygenase, no gene assigned.
- H+ + N,N-dihydroxy-L-tyrosine → CO2 + H2O + (Z)-[(4-hydroxyphenyl)acetaldehyde oxime] in the cytosol. N,N-dihydroxy-L-tyrosine carboxy-lyase, no gene assigned.
- (Z)-[(4-hydroxyphenyl)acetaldehyde oxime] → H2O + 4-hydroxyphenylacetonitrile in the cytosol. RXN-12240, no gene assigned.
- H+ + NADPH + oxygen + 4-hydroxyphenylacetonitrile → NADP+ + H2O + (S)-4-hydroxymandelonitrile in the cytosol. hydroxyphenylacetonitrile 2-monooxygenase, no gene assigned.
- (S)-4-hydroxymandelonitrile → hydrogen cyanide + 4-hydroxybenzaldehyde in the cytosol. HYDROXYMANDELONITRILE-LYASE-RXN, encoded by GLYMA.04G163900.
- (S)-4-hydroxymandelonitrile + UDP-alpha;-D-glucose → H+ + UDP + dhurrin in the cytosol. RXN-743, encoded by GLYMA.07G175800 or GLYMA.08G244500 or GLYMA.08G244600 or GLYMA.18G016100 or GLYMA.18G265800 or GLYMA.08G244000 or GLYMA.05G055400 or GLYMA.17G137500.
- H2O + dhurrin → (S)-4-hydroxymandelonitrile + beta;-D-glucose in the cytosol. RXN-9588, no gene assigned.
- oxygen + cysteamine → H+ + hypotaurine in the cytosol. CYSTEAMINE-DIOXYGENASE-RXN, encoded by GLYMA.15G207700 or GLYMA.12G128900 or GLYMA.17G187300 or GLYMA.19G115600 or GLYMA.14G176800 or GLYMA.06G208100 or GLYMA.06G276400 or GLYMA.19G115300 or GLYMA.13G290000 or GLYMA.16G037600 or GLYMA.02G208600 or GLYMA.13G228800 or GLYMA.12G211700 or GLYMA.15G083700 or GLYMA.04G156900 or GLYMA.09G240100 or GLYMA.19G020500 or GLYMA.18G256400 or GLYMA.13G064300.
- H+ + H2O + 2'-deoxycytidine → ammonium + 2'-deoxyuridine in the cytosol. CYTIDEAM-RXN, encoded by GLYMA.05G222300 or GLYMA.04G154700 or GLYMA.08G029000 or GLYMA.07G129300.
- ATP + 2'-deoxyuridine → H+ + ADP + dUMP in the cytosol. DURIDKI-RXN, encoded by GLYMA.04G256800 or GLYMA.06G324700 or GLYMA.13G025800 or GLYMA.15G116000 or GLYMA.20G059200 or GLYMA.09G011500.
- NADH + 2 FERRICYTOCHROME-B5_c → NAD + H+ + 2 FERROCYTOCHROME-B5_c in the cytosol. CYTOCHROME_B5_REDUCTASE_RXN_c, encoded by GLYMA.05G008100 or GLYMA.12G009100 or GLYMA.08G228300 or GLYMA.09G227600 or GLYMA.17G116400 or GLYMA.19G119000 or GLYMA.15G220800 or GLYMA.03G006900 or GLYMA.20G057600.
- ATP + D-ribulose → H+ + ADP + D-ribulose 5-phosphate in the cytosol. D-RIBULOKIN-RXN, no gene assigned.
- NAD + xylitol → H+ + NADH + D-xylulose in the cytosol. D-XYLULOSE-REDUCTASE-RXN, encoded by GLYMA.17G107900.
- ATP + D-xylulose → H+ + ADP + D-xylulose 5-phosphate in the cytosol. XYLULOKIN-RXN, encoded by GLYMA.06G090400 or GLYMA.04G088400.
- ATP + dADP ⇌ ADP + dATP in the mitochondrion. DADPKIN-RXN, encoded by GLYMA.07G115900 or GLYMA.03G109500.
- ATP + dADP ⇌ ADP + dATP in the plastid. DADPKIN-RXN, encoded by GLYMA.07G115900 or GLYMA.03G109500.
- ATP + 2 D-alanine → H+ + phosphate + ADP + D-alanyl-D-alanine in the cytosol. DALADALALIG-RXN, encoded by GLYMA.09G279500 or GLYMA.18G209600.
- ATP + dCDP ⇌ ADP + dCTP in the mitochondrion. DCDPKIN-RXN, encoded by GLYMA.07G115900 or GLYMA.03G109500.
- ATP + dCDP ⇌ ADP + dCTP in the plastid. DCDPKIN-RXN, encoded by GLYMA.07G115900 or GLYMA.03G109500.
- H2O + D-cysteine → pyruvate + ammonium + hydrogen sulfide in the cytosol. DCYSDESULF-RXN, encoded by GLYMA.11G244400 or GLYMA.05G248600.
- 2-dehydro-3-deoxy-D-galactonate 6-phosphate → pyruvate + D-glyceraldehyde 3-phosphate in the cytosol. 2-dehydro-3-deoxy-6-phosphogalactonate aldolase, encoded by GLYMA.09G240200 or GLYMA.18G256300.
- ATP + 2'-deoxyadenosine → H+ + ADP + dAMP in the cytosol. DEOXYADENOSINE-KINASE-RXN, encoded by GLYMA.04G256800 or GLYMA.06G324700.
- ATP + dAMP → ADP + dADP in the cytosol. DEOXYADENYLATE-KINASE-RXN, encoded by GLYMA.02G076000 or GLYMA.16G158000 or GLYMA.10G187200 or GLYMA.20G203300.
- ATP + dADP ⇌ ADP + dATP in the cytosol. DADPKIN-RXN, encoded by GLYMA.07G115900 or GLYMA.03G109500.
- 2 H2O + dATP → 2 H+ + 2 phosphate + dAMP in the cytosol. RXN-14195, no gene assigned.
- H2O + dATP → H+ + phosphate + dADP in the cytosol. RXN-14214, no gene assigned.
- H2O + dADP → H+ + phosphate + dAMP in the cytosol. RXN-14215, no gene assigned.
- H2O + dATP → H+ + diphosphate + dAMP in the cytosol. RXN0-384, no gene assigned.
- ATP + 2'-deoxyguanosine → H+ + ADP + dGMP in the cytosol. DEOXYGUANOSINE-KINASE-RXN, encoded by GLYMA.04G256800 or GLYMA.06G324700.
- ATP + dGDP ⇌ ADP + dGTP in the mitochondrion. DGDPKIN-RXN, encoded by GLYMA.07G115900 or GLYMA.03G109500.
- ATP + dGDP ⇌ ADP + dGTP in the plastid. DGDPKIN-RXN, encoded by GLYMA.07G115900 or GLYMA.03G109500.
- L,L-diaminopimelate ⇌ meso-diaminopimelate in the plastid. DIAMINOPIMEPIM-RXN, encoded by GLYMA.19G174300 or GLYMA.03G173400.
- H+ + meso-diaminopimelate → CARBON-DIOXIDE_p + L-Lysine in the plastid. DIAMINOPIMDECARB-RXN, encoded by GLYMA.10G053600 or GLYMA.03G181200 or GLYMA.13G140700 or GLYMA.19G182000.
- 1.372 H2O + 1.372 ATP → 1.372 H+ + 1.372 phosphate + 1.372 ADP + DNA-processing-cost_c in the cytosol. DNA_Processing_c, no gene assigned.
- ATP + dTDP ⇌ ADP + dTTP in the mitochondrion. DTDPKIN-RXN, encoded by GLYMA.07G115900 or GLYMA.03G109500.
- ATP + dTDP ⇌ ADP + dTTP in the plastid. DTDPKIN-RXN, encoded by GLYMA.07G115900 or GLYMA.03G109500.
- ATP + dUDP → ADP + dUTP in the mitochondrion. DUDPKIN-RXN, encoded by GLYMA.07G115900 or GLYMA.03G109500.
- ATP + dUDP → ADP + dUTP in the plastid. DUDPKIN-RXN, encoded by GLYMA.07G115900 or GLYMA.03G109500.
- coenzyme A + ATP + ddca → diphosphate + AMP + LAUROYLCOA-CPD_x in the peroxisome. Dodecanoate_ACT_x, no gene assigned.
- 5 NAD+ + 5 H2O + 5 coenzyme A + 5 FAD + LAUROYLCOA-CPD_x → 5 NADH + 6 acetyl-CoA + 5 FADH2 in the peroxisome. Lauroyl-CoA_oxi, no gene assigned.
- NADP+ + n-butanol ⇌ H+ + NADPH + butanal in the cytosol. ENZRXN-201-RXN, encoded by GLYMA.07G137200 or GLYMA.03G066800 or GLYMA.09G229500 or GLYMA.12G006800 or GLYMA.03G241400 or GLYMA.03G066600 or GLYMA.01G102500 or GLYMA.01G102900 or GLYMA.03G070100 or GLYMA.01G102600 or GLYMA.10G155300 or GLYMA.18G187600 or GLYMA.09G117300 or GLYMA.20G233000 or GLYMA.16G042000 or GLYMA.03G066700 or GLYMA.07G258200 or GLYMA.19G238900 or GLYMA.03G238800 or GLYMA.18G187900 or GLYMA.03G238900.
- butanal + norfuraneol → H2O + (2E)-2-butylidene-4-hydroxy-5-methyl-3(2H)-furanone in the cytosol. RXN-9562, no gene assigned.
- H+ + NADPH + (2E)-2-butylidene-4-hydroxy-5-methyl-3(2H)-furanone → NADP+ + 2-butyl-4-hydroxy-5-methyl-3(2H)-furanone in the cytosol. RXN-9565, encoded by GLYMA.19G008700 or GLYMA.19G008300 or GLYMA.19G008500 or GLYMA.19G008600 or GLYMA.16G073600.
- NAD + 17beta;-estradiol → H+ + NADH + estrone in the cytosol. ESTRADIOL-17-BETA-DEHYDROGENASE-RXN, encoded by GLYMA.05G203300 or GLYMA.05G203400 or GLYMA.01G227900 or GLYMA.08G010800 or GLYMA.11G057800 or GLYMA.06G216900 or GLYMA.09G056500 or GLYMA.05G203200 or GLYMA.12G163000 or GLYMA.11G015100.
- H2O + FAD → 2 H+ + AMP + FMN in the cytosol. FAD-PYROPHOSPHATASE-RXN, encoded by GLYMA.03G145000 or GLYMA.09G111000 or GLYMA.19G148100 or GLYMA.02G172600.
- oxygen + FADH2 → H+ + hydrogen peroxide + FAD in the peroxisome. FAD, no gene assigned.
- H2O + formamide → Formate + ammonium in the cytosol. FORMAMIDASE-RXN, encoded by GLYMA.17G161900.
- H+ + diphosphate + AMP → ATP + palmitate in the cytosol. FattyAcid_biomass, no gene assigned. Closed in the default model.
- H+ + NADPH + oxygen + palmitate → NADP+ + H2O + 16-hydroxypalmitate in the cytosol. RXN-1061, encoded by GLYMA.03G008100 or GLYMA.07G069500 or GLYMA.11G212000 or GLYMA.10G068500 or GLYMA.11G185700 or GLYMA.03G193500 or GLYMA.12G087200.
- H+ + NADPH + oxygen + 16-hydroxypalmitate → NADP+ + H2O + 10,16-dihydroxypalmitate in the cytosol. RXN-1062, encoded by GLYMA.18G134000.
- 16-hydroxypalmitate + sinapoyl-CoA → coenzyme A + 16-sinapoyloxypalmitate in the cytosol. RXN-13728, encoded by GLYMA.14G071600.
- NADP+ + 16-hydroxypalmitate → H+ + NADPH + 16-oxo-palmitate in the cytosol. RXN-9802, encoded by GLYMA.U040400 or GLYMA.17G132100 or GLYMA.11G026800 or GLYMA.07G009900 or GLYMA.01G048900 or GLYMA.01G048800 or GLYMA.05G050100 or GLYMA.10G239800 or GLYMA.20G154800 or GLYMA.08G193100 or GLYMA.U040500 or GLYMA.13G350300 or GLYMA.02G108400 or GLYMA.15G024200.
- NADP+ + H2O + 16-oxo-palmitate → 2 H+ + NADPH + hexadecanedioate in the cytosol. RXN-9803, no gene assigned.
- coenzyme A + ATP + palmitate → palmitoyl-CoA + diphosphate + AMP in the cytosol. RXN-9623, encoded by GLYMA.11G017900 or GLYMA.01G225200 or GLYMA.05G216600 or GLYMA.10G010800 or GLYMA.13G010100 or GLYMA.12G146300 or GLYMA.03G221400 or GLYMA.11G122500 or GLYMA.20G060100 or GLYMA.19G059400 or GLYMA.14G149700 or GLYMA.13G079900 or GLYMA.07G161900 or GLYMA.07G116200 or GLYMA.12G047400 or GLYMA.03G092900 or GLYMA.08G022400 or GLYMA.06G112900 or GLYMA.20G060300 or GLYMA.19G218300 or GLYMA.20G007900 or GLYMA.05G087900 or GLYMA.02G010300 or GLYMA.10G092900.
- H2O + palmitoyl-CoA → H+ + coenzyme A + palmitate in the cytosol. PALMITOYL-COA-HYDROLASE-RXN, encoded by GLYMA.18G246900 or GLYMA.02G139600 or GLYMA.18G232000 or GLYMA.18G232200 or GLYMA.07G205900 or GLYMA.09G260200 or GLYMA.03G009800 or GLYMA.07G071300 or GLYMA.09G246100 or GLYMA.18G232300 or GLYMA.18G232100 or GLYMA.03G197700 or GLYMA.11G014500 or GLYMA.01G231600.
- palmitoyl-CoA + 1-16:0-2-lysophosphatidylcholine ⇌ coenzyme A + 1,2-dipalmitoyl-phosphatidylcholine in the cytosol. 1-acylglycerophosphocholine O-acyltransferase, encoded by GLYMA.03G235600 or GLYMA.09G195000 or GLYMA.19G233400 or GLYMA.16G110900.
- H2O + 1,2-dipalmitoyl-phosphatidylcholine → H+ + palmitate + 1-16:0-2-lysophosphatidylcholine in the cytosol. phospholipase A2, no gene assigned.
- H+ + palmitoyl-CoA + L-Serine → CO2 + coenzyme A + 3-dehydrosphinganine in the cytosol. SERINE-C-PALMITOYLTRANSFERASE-RXN, encoded by GLYMA.17G239700 or GLYMA.16G146500 or GLYMA.14G085100 or GLYMA.02G065400.
- H+ + NADPH + 3-dehydrosphinganine → NADP+ + sphinganine in the cytosol. 3-DEHYDROSPHINGANINE-REDUCTASE-RXN, encoded by GLYMA.12G174300 or GLYMA.05G090600 or GLYMA.13G207200 or GLYMA.15G105400.
- NADP+ + sphinganine → H+ + NADPH + 3-dehydrosphinganine in the cytosol. RXN-12644, encoded by GLYMA.13G207200 or GLYMA.15G105400.
- H+ + NADPH + oxygen + sphinganine → NADP+ + H2O + phytosphingosine in the cytosol. dihydrospingosine C-4 hydroxylase, encoded by GLYMA.02G106700 or GLYMA.20G172000 or GLYMA.10G219700 or GLYMA.01G046500.
- ATP + phytosphingosine → H+ + ADP + phytosphingosine 1-phosphate in the cytosol. phytosphingosine kinase, no gene assigned.
- ATP + sphinganine → H+ + ADP + sphinganine 1-phosphate in the cytosol. SPHINGANINE-KINASE-RXN, encoded by GLYMA.15G067800 or GLYMA.13G246000 or GLYMA.08G058400 or GLYMA.07G190900 or GLYMA.05G000200 or GLYMA.19G000300.
- sphinganine 1-phosphate → palmitaldehyde + phosphoryl-ethanolamine in the cytosol. SPHINGANINE-1-PHOSPHATE-ALDOLASE-RXN, encoded by GLYMA.02G097200 or GLYMA.12G127800 or GLYMA.18G284300.
- NAD + coenzyme A + palmitaldehyde → H+ + NADH + palmitoyl-CoA in the cytosol. 1.2.1.42-RXN, encoded by GLYMA.02G169100 or GLYMA.09G104800.
- NADP+ + palmitaldehyde → H+ + NADPH + 2-trans-hexadecenal in the cytosol. 2-HEXADECENAL-REDUCTASE-RXN, encoded by GLYMA.10G287900 or GLYMA.12G227400 or GLYMA.13G272900.
- H2O + phosphoryl-ethanolamine → phosphate + ethanolamine in the cytosol. RXN-7948, encoded by GLYMA.08G195100 or GLYMA.07G011900 or GLYMA.15G023100 or GLYMA.08G195000 or GLYMA.15G023000 or GLYMA.13G351600 or GLYMA.08G194900 or GLYMA.07G011800.
- ATP + ethanolamine → H+ + phosphoryl-ethanolamine + ADP in the cytosol. ETHANOLAMINE-KINASE-RXN, encoded by GLYMA.02G078500 or GLYMA.01G112000 or GLYMA.14G073400 or GLYMA.06G216800 or GLYMA.06G309300 or GLYMA.10G221200 or GLYMA.13G189900 or GLYMA.04G148300 or GLYMA.20G170300 or GLYMA.04G132000.